One subsystem of AGORA2 Salmonella enterica subsp enterica serovar 4512i str CVM23701, a genome-scale metabolic model of Salmonella enterica subsp enterica serovar 4512i str CVM23701, version 2.01: 7 reactions and 10 genes.

reaction | equation | compartment | EC | gene rule | PMID
Carnityl-CoA dehydratse | L-Carnitinyl-CoA <-> crotonobetainyl-CoA + H2O | cytosol | 4.2.1.149 | SE451236_RS06410 or WP_000004385.1 | -
2,3-dihydroxybenzoate adenylate synthase | 2,3-Dihydroxybenzoate + ATP + H+ -> (2,3-Dihydroxybenzoyl)adenylate + Diphosphate | cytosol | 2.7.7.58 | SE451236_RS09070 | -
Protein arginine iminohydrolase | L-Arginyl-Protein + H2O + H+ <-> Ammonium + Protein L-citrulline | cytosol | - | SE451236_RS08675 | -
NADPH protein-disulfide oxidoreductase | NADP+ + Protein dithiol <-> H+ + NADPH + Protein disulfide | cytosol | - | SE451236_RS04655 | -
Tricarballylate oxidase | Ubiquinone-8 + Tricarballylate -> cis-Aconitate + Ubiquinol-8 | cytosol | - | SE451236_RS09550 and SE451236_RS09545 | -
triphosphoribosyl-dephospho-CoA synthase | ATP + Dephospho-CoA + H+ <-> Adenine + 2-(5-triphosphoribosyl)-3-dephospho-CoA | cytosol | - | WP_000706208.1 or SE451236_RS18880 | -
Peptide-methionine thioredoxin-disulfide S-oxidoreductase | H2O + Peptide-L-methionine + Oxidized thioredoxin <-> Peptide-L-methionine (R)-S-oxide + Reduced thioredoxin | cytosol | - | SE451236_RS12475 | -

Genes: SE451236_RS06410, WP_000004385.1, SE451236_RS09070, SE451236_RS08675, SE451236_RS04655, SE451236_RS09550, SE451236_RS09545, WP_000706208.1, SE451236_RS18880, SE451236_RS12475

Subsystem: Others